One subsystem of AGORA 1.03 Kingella oralis ATCC 51147, a genome-scale metabolic model of Kingella oralis ATCC 51147: 7 reactions and 5 genes.

1. 3, 4-Dihydroxyphenylethyleneglycol:NAD+ Oxidoreductase, EC 1.1.1.1
   3,4-Dihydroxymandelaldehyde + H+ + NADH <=> 3,4-Dihydroxyphenylethyleneglycol + NAD+  (cytosol)
   Genes: g.2656.peg.2737

2. 3-Hydroxy-L-Tyrosine Carboxy-Lyase, EC 4.1.1.28
   L-dopa + H+ => CO2 + dopaminium(1+)  (cytosol)
   Genes: g.2656.peg.2937

3. Arogenate dehydrogenase (NAD+)
   L-Arogenate + NAD+ <=> CO2 + NADH + L-tyrosine  (cytosol)
   Genes: 629741.3.peg.231

4. L-Tyrosine Carboxy-Lyase, EC 4.1.1.25, 4.1.1.28
   H+ + L-tyrosine => CO2 + tyraminium  (cytosol)
   Genes: g.2656.peg.2937

5. Tyrosine Transaminase, EC 2.6.1.1, 2.6.1.5, 2.6.1.57
   2-Oxoglutarate + L-tyrosine <=> 3-(4-hydroxyphenyl)pyruvate + L-glutamate(1-)  (cytosol)
   Genes: 629741.3.peg.1034

6. prephenate dehydrogenase, EC 1.3.1.12
   NAD+ + Prephenate => 3-(4-hydroxyphenyl)pyruvate + CO2 + NADH  (cytosol)
   Genes: 629741.3.peg.231

7. PrephenateNADP+ oxidoreductase(decarboxylating), EC 1.3.1.13
   NADP+ + Prephenate => 3-(4-hydroxyphenyl)pyruvate + CO2 + NADPH  (cytosol)
   Genes: g.2656.peg.1181

Subsystem: Tyrosine metabolism